# Cardiolipin Biosynthesis CL(i-13:0/a-17:0/i-20:0/i-16:0)[rac] (SMP0368447)

Organism: Homo sapiens
Category: Metabolite Pathway / Metabolic

## Description
Cardiolipin (CL) is an important component of the inner mitochondrial membrane where it constitutes about 20% of the total lipid composition. It is essential for the optimal function of numerous enzymes that are involved in mitochondrial energy metabolism (Wikipedia). Cardiolipin biosynthesis occurs mainly in the mitochondria, but there also exists an alternative synthesis route for CDP-diacylglycerol that takes place in the endoplasmic reticulum. This second route may supplement this pathway. All membrane-localized enzymes are coloured dark green in the image. First, dihydroxyacetone phosphate (or glycerone phosphate) from glycolysis is used by the cytosolic enzyme glycerol-3-phosphate dehydrogenase [NAD(+)] to synthesize sn-glycerol 3-phosphate. Second, the mitochondrial outer membrane enzyme glycerol-3-phosphate acyltransferase esterifies an acyl-group to the sn-1 position of sn-glycerol 3-phosphate to form 1-acyl-sn-glycerol 3-phosphate (lysophosphatidic acid or LPA). Third, the enzyme 1-acyl-sn-glycerol-3-phosphate acyltransferase converts LPA into phosphatidic acid (PA or 1,2-diacyl-sn-glycerol 3-phosphate) by esterifying an acyl-group to the sn-2 position of the glycerol backbone. PA is then transferred to the inner mitochondrial membrane to continue cardiolipin synthesis. Fourth, magnesium-dependent phosphatidate cytidylyltransferase catalyzes the conversion of PA into CDP-diacylglycerol. Fifth, CDP-diacylglycerol--glycerol-3-phosphate 3-phosphatidyltransferase synthesizes phosphatidylglycerophosphate (PGP). Sixth, phosphatidylglycerophosphatase and protein-tyrosine phosphatase dephosphorylates PGP to form phosphatidylglycerol (PG). Last, cardiolipin synthase catalyzes the synthesis of cardiolipin by transferring a phosphatidyl group from a second CDP-diacylglycerol to PG. It requires a divalent metal cation cofactor.

## Proteins
Glycerol-3-phosphate dehydrogenase [NAD(+)], cytoplasmic (GPD1, P21695); 1-Acyl-sn-glycerol-3-phosphate acyltransferase epsilon (AGPAT5, Q9NUQ2); Phosphatidate cytidylyltransferase 2 (CDS2, O95674); CDP-diacylglycerol--glycerol-3-phosphate 3-phosphatidyltransferase, mitochondrial (PGS1, Q32NB8); Phosphatidylglycerophosphatase and protein-tyrosine phosphatase 1 (PTPMT1, Q8WUK0); Cardiolipin synthase (CRLS1, Q9UJA2); Glycerol-3-phosphate acyltransferase

## Genes in the diagram
GPAM

## Metabolites
Anteisoheptadecanoyl-CoA; CDP-DG(i-13:0/a-17:0); CDP-DG(i-20:0/i-16:0); Coenzyme A; Cytidine monophosphate; Cytidine triphosphate; Dihydroxyacetone phosphate; Glycerol 3-phosphate; Hydrogen Ion; Isotridecanoyl-CoA; LysoPA(i-13:0/0:0); NAD; NADH; PA(i-13:0/a-17:0); PG(16:0/16:0); PGP(i-13:0/a-17:0); Phosphate; Pyrophosphate; Water

## Reactions among these elements
1. Dihydroxyacetone phosphate + NADH => Glycerol 3-phosphate + NAD; catalyst: Glycerol-3-phosphate dehydrogenase [NAD(+)], cytoplasmic (GPD1)
2. Isotridecanoyl-CoA + Glycerol 3-phosphate => Coenzyme A + LysoPA(i-13:0/0:0); catalyst: Glycerol-3-phosphate acyltransferase (GPAM)
3. LysoPA(i-13:0/0:0) + Anteisoheptadecanoyl-CoA => PA(i-13:0/a-17:0) + Coenzyme A; catalyst: 1-Acyl-sn-glycerol-3-phosphate acyltransferase epsilon (AGPAT5)
4. Cytidine triphosphate + PA(i-13:0/a-17:0) => Pyrophosphate + CDP-DG(i-13:0/a-17:0); catalyst: Phosphatidate cytidylyltransferase 2 (CDS2)
5. CDP-DG(i-13:0/a-17:0) + Glycerol 3-phosphate => PGP(i-13:0/a-17:0) + Cytidine monophosphate; catalyst: CDP-diacylglycerol--glycerol-3-phosphate 3-phosphatidyltransferase, mitochondrial (PGS1)

## References
PMID 16678169, PMID 21173190, PMID 22409430, PMID 16460752, PMID 24549054, PMID 7772607, PMID 14702039, PMID 17974005